Reactions with no subsystem in an organism or community that the file does not name (part 386 of 453)
Subsystem of ATLASmodel_new (apachecolab/GEM-Generation-Pipeline), a genome-scale metabolic model of an organism or community that the file does not name. It holds 133845 reactions.

112326. R110168
   2-Acylglycerol + Clematichinenoside C <=> 2-Acyl-3-O-(beta-D-galactosyl)-sn-glycerol + Huzhongoside B

112327. R112454
   1-Alkyl-2-acylglycerol + Clematichinenoside C <=> Huzhongoside B + Galactosyl-1-alkyl-2-acylglycerol

112328. R128595
   H2O + Clematichinenoside C <=> D-Glucose + Huzhongoside B

112329. R107939
   Linamarin + Sophorose <=> D-Glucose + Linustatin

112330. R108095
   Stachyose + Sophorose <=> D-Glucose + Verbascose

112331. R108189
   Threonate + alpha-D-Glucose 3-phosphate <=> D-Glucose + 4-Phospho-D-erythronate

112332. R108155
   Threonate + Dihydrostreptomycin 6,3''-bis-phosphate <=> 4-Phospho-D-erythronate + Dihydrostreptomycin 3''-phosphate

112333. R108156
   Threonate + N-Acetyl-D-glucosamine 1,6-bisphosphate <=> N-Acetyl-D-glucosamine 6-phosphate + 4-Phospho-D-erythronate

112334. R108157
   Threonate + N-Acetyl-D-glucosamine 1,6-bisphosphate <=> 4-Phospho-D-erythronate + N-Acetyl-D-glucosamine 1-phosphate

112335. R108158
   Threonate + L-Fucose 1-phosphate <=> L-Rhamnose + 4-Phospho-D-erythronate

112336. R108159
   Threonate + Uridine 2'-phosphate <=> Uridine + 4-Phospho-D-erythronate

112337. R108160
   Threonate + 1-(5-Phosphoribosyl)imidazole-4-acetate <=> 4-Phospho-D-erythronate + (1-Ribosylimidazole)-4-acetate

112338. R108161
   Threonate + ADPribose 2'-phosphate <=> ADP-ribose + 4-Phospho-D-erythronate

112339. R108163
   Threonate + Cytidine 2'-phosphate <=> Cytidine + 4-Phospho-D-erythronate

112340. R108167
   Threonate + Shikimate 3-phosphate <=> Shikimate + 4-Phospho-D-erythronate

112341. R108169
   Threonate + (6S)-6beta-Hydroxy-1,4,5,6-tetrahydronicotinamide-adenine dinucleotide phosphate <=> 4-Phospho-D-erythronate + (6S)-6beta-Hydroxy-1,4,5,6-tetrahydronicotinamide-adenine dinucleotide

112342. R108170
   Threonate + 2,3,2'3'-Tetrakis(3-hydroxytetradecanoyl)-D-glucosaminyl-1,6-beta-D-glucosamine 1,4'-bisphosphate <=> 4-Phospho-D-erythronate + Lipid A disaccharide

112343. R108172
   3-Phospho-D-erythronate <=> 4-Phospho-D-erythronate

112344. R108176
   Threonate + Nucleoside 2'-phosphate <=> Nucleoside + 4-Phospho-D-erythronate

112345. R108178
   Threonate + 3'-Phosphopolynucleotide <=> tRNA + 4-Phospho-D-erythronate

112346. R108179
   Threonate + Deoxy-5-methylcytidylate <=> 4-Phospho-D-erythronate + 5-Methyl-2'-deoxycytidine

112347. R108181
   Threonate + 2'-Phosphoadenylylsulfate <=> Adenylyl sulfate + 4-Phospho-D-erythronate

112348. R107759
   Galactose + 2'-Phosphoadenylylsulfate <=> Adenylyl sulfate + Aldohexose 6-phosphate

112349. R108315
   Destomysin + 2'-Phosphoadenylylsulfate <=> Adenylyl sulfate + 7''-O-Phosphohygromycin

112350. R108617
   Nebularine + 2'-Phosphoadenylylsulfate <=> Adenylyl sulfate + Purine mononucleotide

112351. R108848
   Xanthosine + 2'-Phosphoadenylylsulfate <=> Adenylyl sulfate + Xanthosine 5'-phosphate

112352. R108924
   Deoxyribose + 2'-Phosphoadenylylsulfate <=> Adenylyl sulfate + 2-Deoxy-D-ribose 5-phosphate

112353. R109089
   1-Acylglycerol + 2'-Phosphoadenylylsulfate <=> Adenylyl sulfate + 1-Acyl-sn-glycerol 3-phosphate

112354. R109214
   D-Hamamelose + 2'-Phosphoadenylylsulfate <=> Adenylyl sulfate + D-Hamamelose 2(1)-phosphate

112355. R109467
   D-Erythrulose + 2'-Phosphoadenylylsulfate <=> Adenylyl sulfate + Erythrulose 1-phosphate

112356. R109468
   D-Erythrulose + 2'-Phosphoadenylylsulfate <=> Adenylyl sulfate + D-Erythrulose 4-phosphate

112357. R110035
   (5')ppPur-mRNA + 2'-Phosphoadenylylsulfate <=> Adenylyl sulfate + 5'-Triphospho-[mRNA]

112358. R110026
   (5')ppPur-mRNA + 7''-O-Phosphohygromycin <=> Destomysin + 5'-Triphospho-[mRNA]

112359. R108287
   Destomysin + 3'-Ribonucleotide <=> Nucleoside + 7''-O-Phosphohygromycin

112360. R108288
   Destomysin + 5-Amino-6-(5'-phospho-D-ribitylamino)uracil <=> 7''-O-Phosphohygromycin + 5-Amino-6-(1-D-ribitylamino)uracil

112361. R108289
   Destomysin + Dihydrostreptomycin 6,3''-bis-phosphate <=> Dihydrostreptomycin 6-phosphate + 7''-O-Phosphohygromycin

112362. R102834
   Dihydrostreptomycin 6-phosphate + Sedoheptulose 7-phosphate <=> Sedoheptulose 1,7-bisphosphate + Dihydrostreptomycin

112363. R89975
   Sedoheptulose 1,7-bisphosphate + 5-Fluorodeoxyuridine <=> 5-Fluorodeoxyuridine monophosphate + Sedoheptulose 1-phosphate

112364. R89223
   (R)-Mevalonate + 5-Fluorodeoxyuridine monophosphate <=> (R)-5-Phosphomevalonate + 5-Fluorodeoxyuridine

112365. R89976
   Sedoheptulose 1,7-bisphosphate + 5-Fluorodeoxyuridine <=> 5-Fluorodeoxyuridine monophosphate + Sedoheptulose 7-phosphate

112366. R95948
   alpha,alpha'-Trehalose 6-phosphate + 5-Fluorodeoxyuridine <=> alpha,alpha-Trehalose + 5-Fluorodeoxyuridine monophosphate

112367. R96833
   Sphinganine + 5-Fluorodeoxyuridine monophosphate <=> Sphinganine 1-phosphate + 5-Fluorodeoxyuridine

112368. R97651
   L-Histidinol + 5-Fluorodeoxyuridine monophosphate <=> L-Histidinol phosphate + 5-Fluorodeoxyuridine

112369. R97809
   L-Rhamnulose + 5-Fluorodeoxyuridine monophosphate <=> L-Fuculose 1-phosphate + 5-Fluorodeoxyuridine

112370. R99345
   Thiamin monophosphate + 5-Fluorodeoxyuridine monophosphate <=> Thiamin diphosphate + 5-Fluorodeoxyuridine

112371. R99243
   Thiamin monophosphate + N-Acylneuraminate 9-phosphate <=> Thiamin diphosphate + N-Acylneuraminate

112372. R102164
   N-Acylneuraminate 9-phosphate + XDP <=> N-Acylneuraminate + XTP

112373. R102169
   N-Acylneuraminate 9-phosphate + Phytic acid <=> N-Acylneuraminate + 1-Diphosinositol pentakisphosphate

112374. R102171
   N-Acylneuraminate 9-phosphate + Geraniol <=> N-Acylneuraminate + Polyprenyl phosphate

112375. R102181
   N-Acylneuraminate 9-phosphate + Deoxynucleoside diphosphate <=> N-Acylneuraminate + Deoxynucleoside triphosphate

112376. R102182
   N-Acylneuraminate 9-phosphate + 5-Hydroxymethyldeoxycytidylate <=> N-Acylneuraminate + 2'-Deoxy-5-hydroxymethylcytidine-5'-diphosphate

112377. R102189
   N-Acylneuraminate 9-phosphate + Tricalcium phosphate <=> Orthophosphate + Diphosphate + N-Acylneuraminate

112378. R102192
   N-Acylneuraminate 9-phosphate + Betamethasone <=> N-Acylneuraminate + Dexamethasone sodium phosphate

112379. R102193
   N-Acylneuraminate 9-phosphate + Trichloroethanol <=> N-Acylneuraminate + Triclofos

112380. R101006
   D-Ribose 1,5-bisphosphate + Trichloroethanol <=> alpha-D-Ribose 1-phosphate + Triclofos

112381. R101971
   Nicotinate D-ribonucleotide + Trichloroethanol <=> Nicotinate D-ribonucleoside + Triclofos

112382. R101946
   Nicotinate D-ribonucleotide + 5-Hydroxymethyldeoxycytidylate <=> Nicotinate D-ribonucleoside + 2'-Deoxy-5-hydroxymethylcytidine-5'-diphosphate

112383. R101955
   Nicotinate D-ribonucleotide + Tricalcium phosphate <=> Orthophosphate + Diphosphate + Nicotinate D-ribonucleoside

112384. R101957
   Nicotinate D-ribonucleotide + 2-Amino-4-hydroxy-6-(D-erythro-1,2,3-trihydroxypropyl)-7,8-dihydropteridine <=> Nicotinate D-ribonucleoside + Dihydroneopterin phosphate

112385. R101959
   Nicotinate D-ribonucleotide + 3-beta-D-Galactosyl-sn-glycerol <=> alpha-D-Galactosyl-(1,1')-sn-glycerol 3-phosphate + Nicotinate D-ribonucleoside

112386. R102459
   Phytic acid + alpha-D-Galactosyl-(1,1')-sn-glycerol 3-phosphate <=> 3-beta-D-Galactosyl-sn-glycerol + 1-Diphosinositol pentakisphosphate

112387. R102836
   Dihydrostreptomycin 6-phosphate + 3-beta-D-Galactosyl-sn-glycerol <=> Dihydrostreptomycin + alpha-D-Galactosyl-(1,1')-sn-glycerol 3-phosphate

112388. R103362
   alpha-D-Glucose 1,6-bisphosphate + 3-beta-D-Galactosyl-sn-glycerol <=> D-Glucose 6-phosphate + alpha-D-Galactosyl-(1,1')-sn-glycerol 3-phosphate

112389. R104251
   3'-Deoxydihydrostreptomycin 6-phosphate + alpha-D-Galactosyl-(1,1')-sn-glycerol 3-phosphate <=> 3'-Deoxydihydrostreptomycin 3'alpha,6-bisphosphate + 3-beta-D-Galactosyl-sn-glycerol

112390. R104252
   3'-Deoxydihydrostreptomycin 6-phosphate + N1-(5-Phospho-alpha-D-ribosyl)-5,6-dimethylbenzimidazole <=> 3'-Deoxydihydrostreptomycin 3'alpha,6-bisphosphate + alpha-Ribazole

112391. R104256
   3'-Deoxydihydrostreptomycin 6-phosphate + 3'-Phosphoadenylylselenate <=> 3'-Deoxydihydrostreptomycin 3'alpha,6-bisphosphate + Adenylylselenate

112392. R104257
   3'-Deoxydihydrostreptomycin 6-phosphate + 3'-CMP <=> Cytidine + 3'-Deoxydihydrostreptomycin 3'alpha,6-bisphosphate

112393. R104258
   3'-Deoxydihydrostreptomycin 6-phosphate + N-Acetyl-O-demethylpuromycin-5'-phosphate <=> 3'-Deoxydihydrostreptomycin 3'alpha,6-bisphosphate + N-Acetyl-O-demethylpuromycin

112394. R104259
   3'-Deoxydihydrostreptomycin 6-phosphate + Phosphatidylinositol-3,4,5-trisphosphate <=> 1-Phosphatidyl-D-myo-inositol 4,5-bisphosphate + 3'-Deoxydihydrostreptomycin 3'alpha,6-bisphosphate

112395. R99382
   Thiamin monophosphate + Phosphatidylinositol-3,4,5-trisphosphate <=> Thiamin diphosphate + 1-Phosphatidyl-D-myo-inositol 4,5-bisphosphate

112396. R99521
   alpha,alpha-Trehalose + Phosphatidylinositol-3,4,5-trisphosphate <=> alpha,alpha'-Trehalose 6-phosphate + 1-Phosphatidyl-D-myo-inositol 4,5-bisphosphate

112397. R101363
   Orthophosphoric monoester + Phosphatidylinositol-3,4,5-trisphosphate <=> Monoterpenyl diphosphate + 1-Phosphatidyl-D-myo-inositol 4,5-bisphosphate

112398. R101360
   Orthophosphoric monoester + 3'-Phosphoadenylylselenate <=> Monoterpenyl diphosphate + Adenylylselenate

112399. R101362
   Orthophosphoric monoester + N-Acetyl-O-demethylpuromycin-5'-phosphate <=> Monoterpenyl diphosphate + N-Acetyl-O-demethylpuromycin

112400. R101364
   Orthophosphoric monoester + Phosphatidylinositol-3,4,5-trisphosphate <=> Monoterpenyl diphosphate + 1-Phosphatidyl-1D-myo-inositol 3,5-bisphosphate

112401. R101367
   Orthophosphoric monoester + O-Phospho-4-hydroxy-L-threonine <=> Monoterpenyl diphosphate + 4-Hydroxy-L-threonine

112402. R101368
   Orthophosphoric monoester + Arbutin 6-phosphate <=> Monoterpenyl diphosphate + Arbutin

112403. R101370
   Orthophosphoric monoester + Guanosine 3'-phosphate <=> Guanosine + Monoterpenyl diphosphate

112404. R101371
   Orthophosphoric monoester + 2'-Deoxyinosine 5'-phosphate <=> Monoterpenyl diphosphate + Deoxyinosine

112405. R101373
   Orthophosphoric monoester + 2-Deoxy-D-glucose 6-phosphate <=> 2-Deoxy-D-glucose + Monoterpenyl diphosphate

112406. R101374
   Orthophosphoric monoester + 2-Deoxy-5-keto-D-gluconic acid 6-phosphate <=> Monoterpenyl diphosphate + 2-Deoxy-5-keto-D-gluconic acid

112407. R101375
   Orthophosphoric monoester + Adenosyl cobinamide phosphate <=> Monoterpenyl diphosphate + Adenosyl cobinamide

112408. R101377
   Orthophosphoric monoester + 1-Deoxy-D-xylulose 5-phosphate <=> Monoterpenyl diphosphate + 1-Deoxy-D-xylulose

112409. R101378
   Orthophosphoric monoester + Clindamycin phosphate <=> Monoterpenyl diphosphate + Clindamycin

112410. R101379
   Orthophosphoric monoester + Kanosamine 6-phosphate <=> Monoterpenyl diphosphate + Kanosamine

112411. R101381
   Orthophosphoric monoester + D-glycero-beta-D-manno-Heptose 1,7-bisphosphate <=> Monoterpenyl diphosphate + D-glycero-beta-D-manno-Heptose 7-phosphate

112412. R101382
   Orthophosphoric monoester + D-glycero-beta-D-manno-Heptose 1,7-bisphosphate <=> Monoterpenyl diphosphate + D-glycero-beta-D-manno-Heptose 1-phosphate

112413. R101383
   Orthophosphoric monoester + 2-(alpha-D-Mannosyl)-3-phosphoglycerate <=> Monoterpenyl diphosphate + 2(alpha-D-Mannosyl)-D-glycerate

112414. R101384
   Orthophosphoric monoester + 1-Phosphatidyl-1D-myo-inositol 3,5-bisphosphate <=> Monoterpenyl diphosphate + 1-Phosphatidyl-1D-myo-inositol 3-phosphate

112415. R101388
   Orthophosphoric monoester + Nicotinic acid adenine dinucleotide phosphate <=> Deamino-NAD+ + Monoterpenyl diphosphate

112416. R128113
   H2O + Monoterpenyl diphosphate <=> Diphosphate + Alcohol

112417. R114324
   Alcohol + Sulfamate <=> Amine + Alkyl sulfate

112418. R114325
   Alcohol + N-Sulfo-D-glucosamine <=> D-Glucosamine + Alkyl sulfate

112419. R114327
   Alcohol + Ascorbate 2-sulfate <=> Ascorbate + Alkyl sulfate

112420. R114328
   Alcohol + Glucotropaeolin <=> Desulfoglucotropeolin + Alkyl sulfate

112421. R114329
   Alcohol + Steryl sulfate <=> Sterol + Alkyl sulfate

112422. R114330
   Alcohol + Estrone 3-sulfate <=> Estrone + Alkyl sulfate

112423. R114332
   Alcohol + Steroid O-sulfate <=> Alkyl sulfate + Phenolic steroid

112424. R114334
   Alcohol + 4-Deoxy-beta-D-gluc-4-enuronosyl-(1,3)-N-acetyl-D-galactosamine 4-sulfate <=> 4-Deoxy-beta-D-gluc-4-enuronosyl-(1,3)-N-acetyl-D-galactosamine + Alkyl sulfate

112425. R113901
   3'-Phosphoadenylyl sulfate|3'-Phosphoadenosine5'-phosphosulfate|3'-Phospho-5'-adenylylsulfate|PAPS| + 4-Deoxy-beta-D-gluc-4-enuronosyl-(1,3)-N-acetyl-D-galactosamine <=> Adenosine 3',5'-bisphosphate + 4-Deoxy-beta-D-gluc-4-enuronosyl-(1,3)-N-acetyl-D-galactosamine 4-sulfate

112426. R114006
   AMP + 4-Deoxy-beta-D-gluc-4-enuronosyl-(1,3)-N-acetyl-D-galactosamine 4-sulfate <=> Adenylyl sulfate + 4-Deoxy-beta-D-gluc-4-enuronosyl-(1,3)-N-acetyl-D-galactosamine

112427. R113902
   3'-Phosphoadenylyl sulfate|3'-Phosphoadenosine5'-phosphosulfate|3'-Phospho-5'-adenylylsulfate|PAPS| + 4-Deoxy-beta-D-gluc-4-enuronosyl-(1,3)-N-acetyl-D-galactosamine <=> Adenosine 3',5'-bisphosphate + 4-Deoxy-beta-D-gluc-4-enuronosyl-(1,3)-N-acetyl-D-galactosamine 6-sulfate

112428. R114012
   AMP + 4-Deoxy-beta-D-gluc-4-enuronosyl-(1,3)-N-acetyl-D-galactosamine 6-sulfate <=> Adenylyl sulfate + 4-Deoxy-beta-D-gluc-4-enuronosyl-(1,3)-N-acetyl-D-galactosamine

112429. R114089
   D-Glucose + 4-Deoxy-beta-D-gluc-4-enuronosyl-(1,3)-N-acetyl-D-galactosamine 4-sulfate <=> D-Galactose 6-sulfate + 4-Deoxy-beta-D-gluc-4-enuronosyl-(1,3)-N-acetyl-D-galactosamine

112430. R114095
   D-Glucose + 4-Deoxy-beta-D-gluc-4-enuronosyl-(1,3)-N-acetyl-D-galactosamine 6-sulfate <=> D-Galactose 6-sulfate + 4-Deoxy-beta-D-gluc-4-enuronosyl-(1,3)-N-acetyl-D-galactosamine

112431. R114172
   UDP-N-acetyl-alpha-D-glucosamine|UDP-N-acetyl-D-glucosamine|UDP-N-acetylglucosamine| + 4-Deoxy-beta-D-gluc-4-enuronosyl-(1,3)-N-acetyl-D-galactosamine 4-sulfate <=> 4-Deoxy-beta-D-gluc-4-enuronosyl-(1,3)-N-acetyl-D-galactosamine + UDP-N-acetyl-D-galactosamine 4-sulfate

112432. R114178
   UDP-N-acetyl-alpha-D-glucosamine|UDP-N-acetyl-D-glucosamine|UDP-N-acetylglucosamine| + 4-Deoxy-beta-D-gluc-4-enuronosyl-(1,3)-N-acetyl-D-galactosamine 6-sulfate <=> 4-Deoxy-beta-D-gluc-4-enuronosyl-(1,3)-N-acetyl-D-galactosamine + UDP-N-acetyl-D-galactosamine 4-sulfate

112433. R114253
   4-Deoxy-beta-D-gluc-4-enuronosyl-(1,3)-N-acetyl-D-galactosamine + L-Serine O-sulfate <=> L-Serine + 4-Deoxy-beta-D-gluc-4-enuronosyl-(1,3)-N-acetyl-D-galactosamine 4-sulfate

112434. R114414
   Ascorbate + 4-Deoxy-beta-D-gluc-4-enuronosyl-(1,3)-N-acetyl-D-galactosamine 4-sulfate <=> 4-Deoxy-beta-D-gluc-4-enuronosyl-(1,3)-N-acetyl-D-galactosamine + Ascorbate 2-sulfate

112435. R114259
   4-Deoxy-beta-D-gluc-4-enuronosyl-(1,3)-N-acetyl-D-galactosamine + L-Serine O-sulfate <=> L-Serine + 4-Deoxy-beta-D-gluc-4-enuronosyl-(1,3)-N-acetyl-D-galactosamine 6-sulfate

112436. R114340
   Alcohol + 4-Deoxy-beta-D-gluc-4-enuronosyl-(1,3)-N-acetyl-D-galactosamine 6-sulfate <=> 4-Deoxy-beta-D-gluc-4-enuronosyl-(1,3)-N-acetyl-D-galactosamine + Alkyl sulfate

112437. R114420
   Ascorbate + 4-Deoxy-beta-D-gluc-4-enuronosyl-(1,3)-N-acetyl-D-galactosamine 6-sulfate <=> 4-Deoxy-beta-D-gluc-4-enuronosyl-(1,3)-N-acetyl-D-galactosamine + Ascorbate 2-sulfate

112438. R114492
   Choline + 4-Deoxy-beta-D-gluc-4-enuronosyl-(1,3)-N-acetyl-D-galactosamine 4-sulfate <=> Choline sulfate + 4-Deoxy-beta-D-gluc-4-enuronosyl-(1,3)-N-acetyl-D-galactosamine

112439. R114498
   Choline + 4-Deoxy-beta-D-gluc-4-enuronosyl-(1,3)-N-acetyl-D-galactosamine 6-sulfate <=> Choline sulfate + 4-Deoxy-beta-D-gluc-4-enuronosyl-(1,3)-N-acetyl-D-galactosamine

112440. R114571
   Methanol + 4-Deoxy-beta-D-gluc-4-enuronosyl-(1,3)-N-acetyl-D-galactosamine 4-sulfate <=> 4-Deoxy-beta-D-gluc-4-enuronosyl-(1,3)-N-acetyl-D-galactosamine + Monomethyl sulfate

112441. R114577
   Methanol + 4-Deoxy-beta-D-gluc-4-enuronosyl-(1,3)-N-acetyl-D-galactosamine 6-sulfate <=> 4-Deoxy-beta-D-gluc-4-enuronosyl-(1,3)-N-acetyl-D-galactosamine + Monomethyl sulfate

112442. R114686
   4-Deoxy-beta-D-gluc-4-enuronosyl-(1,3)-N-acetyl-D-galactosamine + N-Acetylglucosamine 4-sulfate <=> N-Acetyl-D-glucosamine + 4-Deoxy-beta-D-gluc-4-enuronosyl-(1,3)-N-acetyl-D-galactosamine 4-sulfate

112443. R113123
   beta-D-Fructose 2-phosphate + N-Acetyl-D-glucosamine 1-phosphate <=> N-Acetyl-D-glucosamine + beta-D-Fructose 2,6-bisphosphate

112444. R113190
   Glycerophosphoglycerol + N-Acetyl-D-glucosamine 1-phosphate <=> N-Acetyl-D-glucosamine + (Glycerophosphate)n

112445. R113910
   3'-Phosphoadenylyl sulfate|3'-Phosphoadenosine5'-phosphosulfate|3'-Phospho-5'-adenylylsulfate|PAPS| + N-Acetyl-D-glucosamine <=> Adenosine 3',5'-bisphosphate + N-Acetyl-D-glucosamine 6-sulfate

112446. R114019
   AMP + N-Acetyl-D-glucosamine 6-sulfate <=> N-Acetyl-D-glucosamine + Adenylyl sulfate

112447. R114101
   D-Glucose + N-Acetylglucosamine 4-sulfate <=> N-Acetyl-D-glucosamine + D-Galactose 6-sulfate

112448. R114102
   D-Glucose + N-Acetyl-D-glucosamine 6-sulfate <=> N-Acetyl-D-glucosamine + D-Galactose 6-sulfate

112449. R114183
   UDP-N-acetyl-alpha-D-glucosamine|UDP-N-acetyl-D-glucosamine|UDP-N-acetylglucosamine| + N-Acetylglucosamine 4-sulfate <=> N-Acetyl-D-glucosamine + UDP-N-acetyl-D-galactosamine 4-sulfate

112450. R114184
   UDP-N-acetyl-alpha-D-glucosamine|UDP-N-acetyl-D-glucosamine|UDP-N-acetylglucosamine| + N-Acetyl-D-glucosamine 6-sulfate <=> N-Acetyl-D-glucosamine + UDP-N-acetyl-D-galactosamine 4-sulfate

112451. R114264
   L-Serine + N-Acetylglucosamine 4-sulfate <=> N-Acetyl-D-glucosamine + L-Serine O-sulfate

112452. R114265
   L-Serine + N-Acetyl-D-glucosamine 6-sulfate <=> N-Acetyl-D-glucosamine + L-Serine O-sulfate

112453. R114345
   Alcohol + N-Acetylglucosamine 4-sulfate <=> N-Acetyl-D-glucosamine + Alkyl sulfate

112454. R114346
   Alcohol + N-Acetyl-D-glucosamine 6-sulfate <=> N-Acetyl-D-glucosamine + Alkyl sulfate

112455. R114425
   Ascorbate + N-Acetylglucosamine 4-sulfate <=> N-Acetyl-D-glucosamine + Ascorbate 2-sulfate

112456. R114426
   Ascorbate + N-Acetyl-D-glucosamine 6-sulfate <=> N-Acetyl-D-glucosamine + Ascorbate 2-sulfate

112457. R114503
   Choline + N-Acetylglucosamine 4-sulfate <=> N-Acetyl-D-glucosamine + Choline sulfate

112458. R114504
   Choline + N-Acetyl-D-glucosamine 6-sulfate <=> N-Acetyl-D-glucosamine + Choline sulfate

112459. R114582
   Methanol + N-Acetylglucosamine 4-sulfate <=> N-Acetyl-D-glucosamine + Monomethyl sulfate

112460. R114583
   Methanol + N-Acetyl-D-glucosamine 6-sulfate <=> N-Acetyl-D-glucosamine + Monomethyl sulfate

112461. R114610
   Dopamine + N-Acetylglucosamine 4-sulfate <=> N-Acetyl-D-glucosamine + Dopamine 3-O-sulfate

112462. R113946
   3'-Phosphoadenylyl sulfate|3'-Phosphoadenosine5'-phosphosulfate|3'-Phospho-5'-adenylylsulfate|PAPS| + Dopamine <=> Adenosine 3',5'-bisphosphate + Dopamine 3-O-sulfate

112463. R113962
   AMP + Dopamine 3-O-sulfate <=> Adenylyl sulfate + Dopamine

112464. R110265
   2-Acylglycerol + 2'-Phosphoadenylylsulfate <=> Adenylyl sulfate + 2-Acyl-sn-glycerol 3-phosphate

112465. R110489
   Deoxynucleoside + 2'-Phosphoadenylylsulfate <=> Adenylyl sulfate + Deoxyribonucleotide

112466. R110767
   O-Alkylglycerone + 2'-Phosphoadenylylsulfate <=> Adenylyl sulfate + O-Alkylglycerone phosphate

112467. R111343
   1-Alkyl-sn-glycerol + 2'-Phosphoadenylylsulfate <=> Adenylyl sulfate + 1-Alkyl-sn-glycero-3-phosphate

112468. R111573
   Decaprenol phosphate + 2'-Phosphoadenylylsulfate <=> Adenylyl sulfate + di-trans,poly-cis-Decaprenyl diphosphate

112469. R112028
   N-Glycolyl-D-glucosamine + 2'-Phosphoadenylylsulfate <=> Adenylyl sulfate + N-Glycolyl-D-mannosamine 6-phosphate

112470. R112113
   Nicotinamide-beta-riboside + 2'-Phosphoadenylylsulfate <=> Adenylyl sulfate + Nicotinamide D-ribonucleotide

112471. R112194
   Pyrimidine nucleoside + 2'-Phosphoadenylylsulfate <=> Adenylyl sulfate + Pyrimidine 5'-nucleotide

112472. R112539
   1-Alkyl-2-acylglycerol + 2'-Phosphoadenylylsulfate <=> Adenylyl sulfate + 2-Acyl-1-alkyl-sn-glycero-3-phosphate

112473. R112730
   2-Carboxy-D-arabinitol + 2'-Phosphoadenylylsulfate <=> Adenylyl sulfate + 2-Carboxy-D-arabinitol 1-phosphate

112474. R113114
   beta-D-Fructose 2-phosphate + 2'-Phosphoadenylylsulfate <=> Adenylyl sulfate + beta-D-Fructose 2,6-bisphosphate

112475. R113181
   Glycerophosphoglycerol + 2'-Phosphoadenylylsulfate <=> Adenylyl sulfate + (Glycerophosphate)n

112476. R113965
   AMP + 17beta-Estradiol-3-(beta-D-glucuronide) 17-sulfate <=> Adenylyl sulfate + Estradiol-17alpha 3-D-glucuronoside

112477. R113979
   AMP + Seminolipid <=> Adenylyl sulfate + Galactosyl-1-alkyl-2-acylglycerol

112478. R108465
   Galactogen + Galactosyl-1-alkyl-2-acylglycerol <=> 1-Alkyl-2-acylglycerol + (1->6)-beta-D-Galactosylgalactogen

112479. R106132
   dUDP + 2-Acyl-1-alkyl-sn-glycero-3-phosphate <=> dUTP + 1-Alkyl-2-acylglycerol

112480. R106553
   3'-UMP + 1-Alkyl-2-acylglycerol <=> Uridine + 2-Acyl-1-alkyl-sn-glycero-3-phosphate

112481. R106554
   3'-UMP + beta-D-Fructose 2-phosphate <=> Uridine + beta-D-Fructose 2,6-bisphosphate

112482. R106557
   3'-UMP + 1-Alkenyl-2-acylglycerol <=> Uridine + 2-Acyl-1-(1-alkenyl)-sn-glycero-3-phosphate

112483. R106159
   dUDP + 2-Acyl-1-(1-alkenyl)-sn-glycero-3-phosphate <=> dUTP + 1-Alkenyl-2-acylglycerol

112484. R106767
   Phytol + 2-Acyl-1-(1-alkenyl)-sn-glycero-3-phosphate <=> 1-Alkenyl-2-acylglycerol + Phytyl phosphate

112485. R106716
   Phytol + 2-Deoxy-D-ribose 1,5-bisphosphate <=> 2-Deoxy-D-ribose 1-phosphate + Phytyl phosphate

112486. R106719
   Phytol + Dihydrostreptomycin 3''-phosphate <=> Dihydrostreptomycin + Phytyl phosphate

112487. R106721
   Phytol + S-Methyl-3-phospho-1-thio-D-glycerate <=> S-Methyl-1-thio-D-glycerate + Phytyl phosphate

112488. R106724
   Phytol + Dihydroneopterin phosphate <=> 2-Amino-4-hydroxy-6-(D-erythro-1,2,3-trihydroxypropyl)-7,8-dihydropteridine + Phytyl phosphate

112489. R106727
   Phytol + 1-Phosphatidyl-D-myo-inositol 4,5-bisphosphate <=> 1-Phosphatidyl-1D-myo-inositol 3-phosphate + Phytyl phosphate

112490. R106728
   Phytol + 2-(alpha-D-Galactosyl)-sn-glycerol 3-phosphate <=> 2-(beta-D-Glucosyl)-sn-glycerol + Phytyl phosphate

112491. R106729
   Phytol + 3'-Deoxydihydrostreptomycin 6,3''-bis-phosphate <=> 3'-Deoxydihydrostreptomycin 6-phosphate + Phytyl phosphate

112492. R104260
   3'-Deoxydihydrostreptomycin 6-phosphate + Phosphatidylinositol-3,4,5-trisphosphate <=> 3'-Deoxydihydrostreptomycin 3'alpha,6-bisphosphate + 1-Phosphatidyl-1D-myo-inositol 3,5-bisphosphate

112493. R104261
   3'-Deoxydihydrostreptomycin 6-phosphate + O-Phospho-4-hydroxy-L-threonine <=> 3'-Deoxydihydrostreptomycin 3'alpha,6-bisphosphate + 4-Hydroxy-L-threonine

112494. R104262
   3'-Deoxydihydrostreptomycin 6-phosphate + Arbutin 6-phosphate <=> 3'-Deoxydihydrostreptomycin 3'alpha,6-bisphosphate + Arbutin

112495. R104264
   3'-Deoxydihydrostreptomycin 6-phosphate + Guanosine 3'-phosphate <=> Guanosine + 3'-Deoxydihydrostreptomycin 3'alpha,6-bisphosphate

112496. R104265
   3'-Deoxydihydrostreptomycin 6-phosphate + 2'-Deoxyinosine 5'-phosphate <=> 3'-Deoxydihydrostreptomycin 3'alpha,6-bisphosphate + Deoxyinosine

112497. R104266
   3'-Deoxydihydrostreptomycin 6-phosphate + 2-Deoxy-5-keto-D-gluconic acid 6-phosphate <=> 3'-Deoxydihydrostreptomycin 3'alpha,6-bisphosphate + 2-Deoxy-5-keto-D-gluconic acid

112498. R104267
   3'-Deoxydihydrostreptomycin 6-phosphate + Adenosyl cobinamide phosphate <=> 3'-Deoxydihydrostreptomycin 3'alpha,6-bisphosphate + Adenosyl cobinamide

112499. R104269
   3'-Deoxydihydrostreptomycin 6-phosphate + 1-Deoxy-D-xylulose 5-phosphate <=> 3'-Deoxydihydrostreptomycin 3'alpha,6-bisphosphate + 1-Deoxy-D-xylulose

112500. R104270
   3'-Deoxydihydrostreptomycin 6-phosphate + Clindamycin phosphate <=> 3'-Deoxydihydrostreptomycin 3'alpha,6-bisphosphate + Clindamycin

112501. R104271
   3'-Deoxydihydrostreptomycin 6-phosphate + Kanosamine 6-phosphate <=> 3'-Deoxydihydrostreptomycin 3'alpha,6-bisphosphate + Kanosamine

112502. R104273
   3'-Deoxydihydrostreptomycin 6-phosphate + D-glycero-beta-D-manno-Heptose 1,7-bisphosphate <=> 3'-Deoxydihydrostreptomycin 3'alpha,6-bisphosphate + D-glycero-beta-D-manno-Heptose 7-phosphate

112503. R104274
   3'-Deoxydihydrostreptomycin 6-phosphate + D-glycero-beta-D-manno-Heptose 1,7-bisphosphate <=> 3'-Deoxydihydrostreptomycin 3'alpha,6-bisphosphate + D-glycero-beta-D-manno-Heptose 1-phosphate

112504. R104275
   3'-Deoxydihydrostreptomycin 6-phosphate + 2-(alpha-D-Mannosyl)-3-phosphoglycerate <=> 3'-Deoxydihydrostreptomycin 3'alpha,6-bisphosphate + 2(alpha-D-Mannosyl)-D-glycerate

112505. R104276
   3'-Deoxydihydrostreptomycin 6-phosphate + 1-Phosphatidyl-1D-myo-inositol 3,5-bisphosphate <=> 1-Phosphatidyl-1D-myo-inositol 3-phosphate + 3'-Deoxydihydrostreptomycin 3'alpha,6-bisphosphate

112506. R102452
   Phytic acid + 1-Phosphatidyl-D-myo-inositol 4,5-bisphosphate <=> 1-Phosphatidyl-1D-myo-inositol 3-phosphate + 1-Diphosinositol pentakisphosphate

112507. R102488
   Phytic acid + 1-Phosphatidyl-1D-myo-inositol 3,5-bisphosphate <=> 1-Phosphatidyl-1D-myo-inositol 3-phosphate + 1-Diphosinositol pentakisphosphate

112508. R103226
   Guanosine 3',5'-bis(diphosphate) + 1-Phosphatidyl-1D-myo-inositol 3,5-bisphosphate <=> Guanosine 3'-diphosphate 5'-triphosphate + 1-Phosphatidyl-1D-myo-inositol 3-phosphate

112509. R103205
   Guanosine 3',5'-bis(diphosphate) + 3'-Phosphoadenylylselenate <=> Guanosine 3'-diphosphate 5'-triphosphate + Adenylylselenate

112510. R103206
   Guanosine 3',5'-bis(diphosphate) + 3'-CMP <=> Cytidine + Guanosine 3'-diphosphate 5'-triphosphate

112511. R103207
   Guanosine 3',5'-bis(diphosphate) + N-Acetyl-O-demethylpuromycin-5'-phosphate <=> Guanosine 3'-diphosphate 5'-triphosphate + N-Acetyl-O-demethylpuromycin

112512. R103208
   Guanosine 3',5'-bis(diphosphate) + Phosphatidylinositol-3,4,5-trisphosphate <=> Guanosine 3'-diphosphate 5'-triphosphate + 1-Phosphatidyl-D-myo-inositol 4,5-bisphosphate

112513. R103209
   Guanosine 3',5'-bis(diphosphate) + Phosphatidylinositol-3,4,5-trisphosphate <=> Guanosine 3'-diphosphate 5'-triphosphate + 1-Phosphatidyl-1D-myo-inositol 3,5-bisphosphate

112514. R103210
   Guanosine 3',5'-bis(diphosphate) + O-Phospho-4-hydroxy-L-threonine <=> Guanosine 3'-diphosphate 5'-triphosphate + 4-Hydroxy-L-threonine

112515. R103211
   Guanosine 3',5'-bis(diphosphate) + Arbutin 6-phosphate <=> Guanosine 3'-diphosphate 5'-triphosphate + Arbutin

112516. R103213
   Guanosine 3',5'-bis(diphosphate) + Guanosine 3'-phosphate <=> Guanosine + Guanosine 3'-diphosphate 5'-triphosphate

112517. R103214
   Guanosine 3',5'-bis(diphosphate) + 2'-Deoxyinosine 5'-phosphate <=> Guanosine 3'-diphosphate 5'-triphosphate + Deoxyinosine

112518. R103215
   Guanosine 3',5'-bis(diphosphate) + 2-Deoxy-D-glucose 6-phosphate <=> 2-Deoxy-D-glucose + Guanosine 3'-diphosphate 5'-triphosphate

112519. R103216
   Guanosine 3',5'-bis(diphosphate) + 2-Deoxy-5-keto-D-gluconic acid 6-phosphate <=> Guanosine 3'-diphosphate 5'-triphosphate + 2-Deoxy-5-keto-D-gluconic acid

112520. R103217
   Guanosine 3',5'-bis(diphosphate) + Adenosyl cobinamide phosphate <=> Guanosine 3'-diphosphate 5'-triphosphate + Adenosyl cobinamide

112521. R103219
   Guanosine 3',5'-bis(diphosphate) + 1-Deoxy-D-xylulose 5-phosphate <=> Guanosine 3'-diphosphate 5'-triphosphate + 1-Deoxy-D-xylulose

112522. R103220
   Guanosine 3',5'-bis(diphosphate) + Clindamycin phosphate <=> Guanosine 3'-diphosphate 5'-triphosphate + Clindamycin

112523. R103221
   Guanosine 3',5'-bis(diphosphate) + Kanosamine 6-phosphate <=> Guanosine 3'-diphosphate 5'-triphosphate + Kanosamine

112524. R103223
   Guanosine 3',5'-bis(diphosphate) + D-glycero-beta-D-manno-Heptose 1,7-bisphosphate <=> Guanosine 3'-diphosphate 5'-triphosphate + D-glycero-beta-D-manno-Heptose 7-phosphate

112525. R103224
   Guanosine 3',5'-bis(diphosphate) + D-glycero-beta-D-manno-Heptose 1,7-bisphosphate <=> Guanosine 3'-diphosphate 5'-triphosphate + D-glycero-beta-D-manno-Heptose 1-phosphate

112526. R103225
   Guanosine 3',5'-bis(diphosphate) + 2-(alpha-D-Mannosyl)-3-phosphoglycerate <=> Guanosine 3'-diphosphate 5'-triphosphate + 2(alpha-D-Mannosyl)-D-glycerate

112527. R103230
   Guanosine 3',5'-bis(diphosphate) + Nicotinic acid adenine dinucleotide phosphate <=> Deamino-NAD+ + Guanosine 3'-diphosphate 5'-triphosphate

112528. R105556
   2-Amino-4-hydroxy-6-hydroxymethyl-7,8-dihydropteridine + Guanosine 3'-diphosphate 5'-triphosphate <=> GTP + 2-Amino-7,8-dihydro-4-hydroxy-6-(diphosphooxymethyl)pteridine

112529. R105555
   2-Amino-4-hydroxy-6-hydroxymethyl-7,8-dihydropteridine + dIDP <=> 2-Amino-7,8-dihydro-4-hydroxy-6-(diphosphooxymethyl)pteridine + Deoxyinosine

112530. R105557
   2-Amino-4-hydroxy-6-hydroxymethyl-7,8-dihydropteridine + Deoxynucleoside diphosphate <=> Deoxynucleoside + 2-Amino-7,8-dihydro-4-hydroxy-6-(diphosphooxymethyl)pteridine

112531. R105572
   2,5-Diamino-6-(5-phospho-D-ribosylamino)pyrimidin-4(3H)-one + Deoxynucleoside diphosphate <=> Deoxynucleoside + 2,5-Diaminopyrimidine nucleoside triphosphate

112532. R105836
   dIDP + Deoxynucleoside <=> Deoxynucleoside diphosphate + Deoxyinosine

112533. R103335
   alpha-D-Glucose 1,6-bisphosphate + Deoxynucleoside diphosphate <=> D-Glucose 6-phosphate + Deoxynucleoside triphosphate

112534. R103897
   [Acetyl-CoA carboxylase] phosphate + Deoxynucleoside diphosphate <=> Deoxynucleoside triphosphate + Tropomyosin

112535. R105165
   1D-myo-Inositol 1,3,4,5,6-pentakisphosphate + Deoxynucleoside diphosphate <=> Deoxynucleoside triphosphate + 1D-myo-Inositol 1,3,4,6-tetrakisphosphate

112536. R105168
   1D-myo-Inositol 1,3,4,5,6-pentakisphosphate + S-Methyl-1-thio-D-glycerate <=> S-Methyl-3-phospho-1-thio-D-glycerate + 1D-myo-Inositol 1,3,4,6-tetrakisphosphate

112537. R105496
   1-Guanidino-1-deoxy-scyllo-inositol 4-phosphate + S-Methyl-1-thio-D-glycerate <=> 1-Guanidino-1-deoxy-scyllo-inositol + S-Methyl-3-phospho-1-thio-D-glycerate

112538. R105495
   1-Guanidino-1-deoxy-scyllo-inositol 4-phosphate + Deoxynucleoside diphosphate <=> Deoxynucleoside triphosphate + 1-Guanidino-1-deoxy-scyllo-inositol

112539. R105498
   1-Guanidino-1-deoxy-scyllo-inositol 4-phosphate + N-Acetyl-D-glucosamine 1-phosphate <=> 1-Guanidino-1-deoxy-scyllo-inositol + N-Acetyl-D-glucosamine 1,6-bisphosphate

112540. R105499
   1-Guanidino-1-deoxy-scyllo-inositol 4-phosphate + 5-Hydroxymethyldeoxycytidylate <=> 1-Guanidino-1-deoxy-scyllo-inositol + 2'-Deoxy-5-hydroxymethylcytidine-5'-diphosphate

112541. R105501
   1-Guanidino-1-deoxy-scyllo-inositol 4-phosphate + 5-(2-Hydroxyethyl)-4-methylthiazole <=> 1-Guanidino-1-deoxy-scyllo-inositol + 4-Methyl-5-(2-phosphoethyl)thiazole

112542. R105502
   1-Guanidino-1-deoxy-scyllo-inositol 4-phosphate + (1-Ribosylimidazole)-4-acetate <=> 1-Guanidino-1-deoxy-scyllo-inositol + 1-(5-Phosphoribosyl)imidazole-4-acetate

112543. R105503
   1-Guanidino-1-deoxy-scyllo-inositol 4-phosphate + 4-Amino-2-methyl-5-phosphomethylpyrimidine <=> 1-Guanidino-1-deoxy-scyllo-inositol + 2-Methyl-4-amino-5-hydroxymethylpyrimidine diphosphate

112544. R105505
   1-Guanidino-1-deoxy-scyllo-inositol 4-phosphate + Acadesine <=> 1-Guanidino-1-deoxy-scyllo-inositol + 1-(5'-Phosphoribosyl)-5-amino-4-imidazolecarboxamide

112545. R105507
   1-Guanidino-1-deoxy-scyllo-inositol 4-phosphate + Calcium gluconate <=> D-Gluconic acid + 6-Phospho-D-gluconate + 1-Guanidino-1-deoxy-scyllo-inositol

112546. R105303
   1D-myo-Inositol 1,3,4,5,6-pentakisphosphate + Copper gluconate <=> D-Gluconic acid + 6-Phospho-D-gluconate + 1D-myo-Inositol 1,3,4,6-tetrakisphosphate

112547. R105304
   1D-myo-Inositol 1,3,4,5,6-pentakisphosphate + Copper gluconate <=> D-Gluconic acid + 6-Phospho-D-gluconate + 1D-myo-Inositol 3,4,5,6-tetrakisphosphate

112548. R105306
   1D-myo-Inositol 1,3,4,5,6-pentakisphosphate + Ferric gluconate <=> 2 D-Gluconic acid + 6-Phospho-D-gluconate + 1D-myo-Inositol 1,3,4,6-tetrakisphosphate

112549. R105307
   1D-myo-Inositol 1,3,4,5,6-pentakisphosphate + Ferric gluconate <=> 2 D-Gluconic acid + 6-Phospho-D-gluconate + 1D-myo-Inositol 3,4,5,6-tetrakisphosphate

112550. R105343
   2-Dehydro-3-deoxy-6-phospho-D-galactonate + Calcium gluconate <=> 2-Dehydro-3-deoxy-D-gluconate + D-Gluconic acid + 6-Phospho-D-gluconate

112551. R105344
   2-Dehydro-3-deoxy-6-phospho-D-galactonate + Tricalcium phosphate <=> Orthophosphate + Diphosphate + 2-Dehydro-3-deoxy-D-gluconate

112552. R105345
   2-Dehydro-3-deoxy-6-phospho-D-galactonate + Hydroxyacetone <=> 2-Dehydro-3-deoxy-D-gluconate + Hydroxyacetone phosphate

112553. R105346
   2-Dehydro-3-deoxy-6-phospho-D-galactonate + 2'-Deoxyinosine 5'-phosphate <=> 2-Dehydro-3-deoxy-D-gluconate + dIDP

112554. R104803
   Dihydrostreptomycin 3'alpha,6-bisphosphate + 2'-Deoxyinosine 5'-phosphate <=> dIDP + Dihydrostreptomycin 3'alpha-phosphate

112555. R105246
   1D-myo-Inositol 1,3,4,5,6-pentakisphosphate + 2'-Deoxyinosine 5'-phosphate <=> dIDP + 1D-myo-Inositol 1,3,4,6-tetrakisphosphate

112556. R105247
   1D-myo-Inositol 1,3,4,5,6-pentakisphosphate + 2'-Deoxyinosine 5'-phosphate <=> dIDP + 1D-myo-Inositol 3,4,5,6-tetrakisphosphate

112557. R105522
   1-Guanidino-1-deoxy-scyllo-inositol 4-phosphate + 2'-Deoxyinosine 5'-phosphate <=> dIDP + 1-Guanidino-1-deoxy-scyllo-inositol

112558. R105568
   2,5-Diamino-6-(5-phospho-D-ribosylamino)pyrimidin-4(3H)-one + dIDP <=> Deoxyinosine + 2,5-Diaminopyrimidine nucleoside triphosphate

112559. R101961
   Nicotinate D-ribonucleotide + Deoxyinosine <=> Nicotinate D-ribonucleoside + 2'-Deoxyinosine 5'-phosphate

112560. R101962
   Nicotinate D-ribonucleotide + 1-Deoxy-D-xylulose <=> Nicotinate D-ribonucleoside + 1-Deoxy-D-xylulose 5-phosphate

112561. R101964
   Nicotinate D-ribonucleotide + N-Acetyl-O-demethylpuromycin <=> Nicotinate D-ribonucleoside + N-Acetyl-O-demethylpuromycin-5'-phosphate

112562. R101965
   Nicotinate D-ribonucleotide + 4-Hydroxy-L-threonine <=> Nicotinate D-ribonucleoside + O-Phospho-4-hydroxy-L-threonine

112563. R101966
   Nicotinate D-ribonucleotide + Arbutin <=> Nicotinate D-ribonucleoside + Arbutin 6-phosphate

112564. R101968
   Nicotinate D-ribonucleotide + Betamethasone <=> Nicotinate D-ribonucleoside + Dexamethasone sodium phosphate

112565. R101969
   Nicotinate D-ribonucleotide + 2-Deoxy-5-keto-D-gluconic acid <=> Nicotinate D-ribonucleoside + 2-Deoxy-5-keto-D-gluconic acid 6-phosphate

112566. R101970
   Nicotinate D-ribonucleotide + D-glycero-beta-D-manno-Heptose 1-phosphate <=> Nicotinate D-ribonucleoside + D-glycero-beta-D-manno-Heptose 1,7-bisphosphate

112567. R101973
   Nicotinate D-ribonucleotide + 2'-Deoxy-5-hydroxymethylcytidine-5'-diphosphate <=> Nicotinate D-ribonucleoside + 2'-Deoxy-5-hydroxymethylcytidine-5'-triphosphate

112568. R101974
   Nicotinate D-ribonucleotide + Kanosamine <=> Nicotinate D-ribonucleoside + Kanosamine 6-phosphate

112569. R101975
   Nicotinate D-ribonucleotide + 2(alpha-D-Mannosyl)-D-glycerate <=> Nicotinate D-ribonucleoside + 2-(alpha-D-Mannosyl)-3-phosphoglycerate

112570. R101977
   Nicotinate D-ribonucleotide + 2-(beta-D-Glucosyl)-sn-glycerol <=> 2-(alpha-D-Galactosyl)-sn-glycerol 3-phosphate + Nicotinate D-ribonucleoside

112571. R95944
   alpha,alpha'-Trehalose 6-phosphate + 2-(beta-D-Glucosyl)-sn-glycerol <=> alpha,alpha-Trehalose + 2-(alpha-D-Galactosyl)-sn-glycerol 3-phosphate

112572. R96860
   Sphinganine + 2-(alpha-D-Galactosyl)-sn-glycerol 3-phosphate <=> Sphinganine 1-phosphate + 2-(beta-D-Glucosyl)-sn-glycerol

112573. R97666
   L-Histidinol + 2-(alpha-D-Galactosyl)-sn-glycerol 3-phosphate <=> L-Histidinol phosphate + 2-(beta-D-Glucosyl)-sn-glycerol

112574. R97824
   L-Rhamnulose + 2-(alpha-D-Galactosyl)-sn-glycerol 3-phosphate <=> L-Fuculose 1-phosphate + 2-(beta-D-Glucosyl)-sn-glycerol

112575. R99364
   Thiamin monophosphate + 2-(alpha-D-Galactosyl)-sn-glycerol 3-phosphate <=> Thiamin diphosphate + 2-(beta-D-Glucosyl)-sn-glycerol

112576. R99248
   Thiamin monophosphate + Sucrose 6'-phosphate <=> Thiamin diphosphate + Sucrose

112577. R99250
   Thiamin monophosphate + L-Fuculose 1-phosphate <=> Thiamin diphosphate + L-Rhamnulose

112578. R99251
   Thiamin monophosphate + L-Histidinol phosphate <=> Thiamin diphosphate + L-Histidinol

112579. R99254
   Thiamin monophosphate + Sphinganine 1-phosphate <=> Thiamin diphosphate + Sphinganine

112580. R99255
   Thiamin monophosphate + Streptidine 6-phosphate <=> Thiamin diphosphate + Streptidine

112581. R99263
   Thiamin monophosphate + alpha-D-Glucose 1,6-bisphosphate <=> Thiamin diphosphate + D-Glucose 6-phosphate

112582. R99290
   Thiamin monophosphate + 3'-Ribonucleotide <=> Thiamin diphosphate + Nucleoside

112583. R99291
   Thiamin monophosphate + Reduced FMN|FMNH2| <=> Thiamin diphosphate + Reduced riboflavin

112584. R99314
   Thiamin monophosphate + Shikimate 3-phosphate <=> Thiamin diphosphate + Shikimate

112585. R96801
   Sphinganine + Shikimate 3-phosphate <=> Shikimate + Sphinganine 1-phosphate

112586. R97623
   L-Histidinol + Shikimate 3-phosphate <=> Shikimate + L-Histidinol phosphate

112587. R97781
   L-Rhamnulose + Shikimate 3-phosphate <=> Shikimate + L-Fuculose 1-phosphate

112588. R99487
   alpha,alpha-Trehalose + Shikimate 3-phosphate <=> Shikimate + alpha,alpha'-Trehalose 6-phosphate

112589. R102406
   Phytic acid + Shikimate 3-phosphate <=> Shikimate + 1-Diphosinositol pentakisphosphate

112590. R104611
   4-Amino-5-hydroxymethyl-2-methylpyrimidine + Shikimate 3-phosphate <=> Shikimate + 4-Amino-2-methyl-5-phosphomethylpyrimidine

112591. R104591
   4-Amino-5-hydroxymethyl-2-methylpyrimidine + Dihydrostreptomycin 6,3''-bis-phosphate <=> Dihydrostreptomycin 3''-phosphate + 4-Amino-2-methyl-5-phosphomethylpyrimidine

112592. R104652
   4-Amino-5-hydroxymethyl-2-methylpyrimidine + Dihydrostreptomycin 3''-phosphate <=> Dihydrostreptomycin + 4-Amino-2-methyl-5-phosphomethylpyrimidine

112593. R104594
   4-Amino-5-hydroxymethyl-2-methylpyrimidine + L-Fucose 1-phosphate <=> L-Rhamnose + 4-Amino-2-methyl-5-phosphomethylpyrimidine